H_volcanii_curated (amyschmid/Haloferax-volcanii-model): Pentose phosphate pathway
Organism: an organism or community that the file does not name
15 reactions and 18 genes.
The model file names no subsystems; reactions are grouped by the subsystem or pathway that their identifiers have in BiGG, VMH, KEGG or MetaCyc, so a group may be only a fragment of its pathway.

1. beta-D-Glucose:NAD+ 1-oxoreductase, EC 1.1.1.118, 1.1.1.47
   NAD + beta-D-Glucose <-> NADH + H+ + Gluconolactone  (cytosol_0)
   Genes: (fig|309800__SBML_DOT6SBML_DOT__peg.2051) or (fig|309800__SBML_DOT6SBML_DOT__peg.2051)

2. beta-D-Glucose:NADP+ 1-oxoreductase, EC 1.1.1.119, 1.1.1.47
   NADP + beta-D-Glucose <-> NADPH + H+ + Gluconolactone  (cytosol_0)
   Genes: (fig|309800__SBML_DOT6SBML_DOT__peg.2051) or (fig|309800__SBML_DOT6SBML_DOT__peg.2051)

3. D-Glucono-1,5-lactone lactonohydrolase, EC 3.1.1.17
   H2O + Gluconolactone -> H+ + GLCN  (cytosol_0)
   Genes: (fig|309800__SBML_DOT6SBML_DOT__peg.82) or (fig|309800__SBML_DOT6SBML_DOT__peg.29)

4. D gluconate hydro lyase 2 dehydro 3 deoxy D gluconate forming, EC 4.2.1.140, 4.2.1.39
   GLCN -> H2O + 2-keto-3-deoxygluconate  (cytosol_0)
   Genes: (fig|309800__SBML_DOT6SBML_DOT__peg.37) or (fig|309800__SBML_DOT6SBML_DOT__peg.697) or (fig|309800__SBML_DOT6SBML_DOT__peg.2453) or (fig|309800__SBML_DOT6SBML_DOT__peg.633)

5. ATP:2-dehydro-3-deoxy-D-gluconate 6-phosphotransferase, EC 2.7.1.178, 2.7.1.45
   ATP + 2-keto-3-deoxygluconate <-> ADP + H+ + 2-Keto-3-deoxy-6-phosphogluconate  (cytosol_0)
   Genes: (fig|309800__SBML_DOT6SBML_DOT__peg.1526) or (fig|309800__SBML_DOT6SBML_DOT__peg.694)

6. 2 dehydro 3 deoxy D gluconate 6 phosphate D glyceraldehyde 3 phosphate lyase, EC 4.1.2.-, 4.1.2.14
   2-Keto-3-deoxy-6-phosphogluconate <-> Pyruvate + Glyceraldehyde3-phosphate  (cytosol_0)
   Genes: ((fig|309800__SBML_DOT6SBML_DOT__peg.656) or (fig|309800__SBML_DOT6SBML_DOT__peg.695) or (fig|309800__SBML_DOT6SBML_DOT__peg.1920)) and ((fig|309800__SBML_DOT6SBML_DOT__peg.695) or (fig|309800__SBML_DOT6SBML_DOT__peg.1920) or (fig|309800__SBML_DOT6SBML_DOT__peg.656))

7. 2 deoxy D ribose 5 phosphate acetaldehyde lyase D glyceraldehyde 3 phosphate forming, EC 4.1.2.4
   deoxyribose-5-phosphate <-> Acetaldehyde + Glyceraldehyde3-phosphate  (cytosol_0)
   Genes: fig|309800__SBML_DOT6SBML_DOT__peg.3553

8. Sedoheptulose 7 phosphate D glyceraldehyde 3 phosphate glycolaldehyde transferase, EC 2.2.1.1
   Glyceraldehyde3-phosphate + Sedoheptulose7-phosphate <-> ribose-5-phosphate + D-Xylulose5-phosphate  (cytosol_0)
   Genes: unknown gene

9. D ribose 5 phosphate aldose ketose isomerase, EC 5.3.1.6
   ribose-5-phosphate <-> D-Ribulose5-phosphate  (cytosol_0)
   Genes: fig|309800__SBML_DOT6SBML_DOT__peg.1177

10. D-Ribulose-5-phosphate 3-epimerase, EC 5.1.3.1
   D-Ribulose5-phosphate <-> D-Xylulose5-phosphate  (cytosol_0)
   Genes: fig|309800__SBML_DOT6SBML_DOT__peg.3001

11. ATP:D-ribose 5-phosphotransferase, EC 2.7.1.15
   ATP + D-Ribose <-> ADP + H+ + ribose-5-phosphate  (cytosol_0)
   Genes: fig|309800__SBML_DOT6SBML_DOT__peg.3555

12. ATP D ribose 5 phosphate diphosphotransferase, EC 2.7.6.1
   ATP + ribose-5-phosphate <-> AMP + H+ + PRPP  (cytosol_0)
   Genes: fig|309800__SBML_DOT6SBML_DOT__peg.1216

13. sedoheptulose 7 phosphate D glyceraldehyde 3 phosphate glyceronetransferase, EC 2.2.1.2
   D-fructose-6-phosphate + D-Erythrose4-phosphate <-> Glyceraldehyde3-phosphate + Sedoheptulose7-phosphate  (cytosol_0)
   Genes: unknown gene

14. Deoxyribokinase, EC 2.7.1.15
   ADP + H+ + deoxyribose-5-phosphate <-> ATP + Thyminose  (cytosol_0)
   Genes: fig|309800__SBML_DOT6SBML_DOT__peg.3555

15. 6-Phospho-D-gluconate:NADP+ 2-oxidoreductase (decarboxylating), EC 1.1.1.351, 1.1.1.44
   NADP + 6-Phospho-D-gluconate -> NADPH + CO2 + D-Ribulose5-phosphate  (cytosol_0)
   Genes: fig|309800__SBML_DOT6SBML_DOT__peg.2782